Tropane, piperidine and pyridine alkaloid biosynthesis in Anaerobaculum mobile (strain ATCC BAA-54 / DSM 13181 / NGA)
Subsystem of Path2Models BMID000000142336, a genome-scale metabolic model of Anaerobaculum mobile (strain ATCC BAA-54 / DSM 13181 / NGA). It holds 3 reactions and 4 genes.
The model assigns no subsystems; reactions are grouped by the KEGG pathway of their KEGG reaction, so a group may be only a fragment of its pathway. Arrows are two-way because the pipeline did not curate directions.

1. L-Phenylalanine:2-oxoglutarate aminotransferase, EC 2.6.1.1, 2.6.1.24, 2.6.1.42, 2.6.1.5, 2.6.1.57, 2.6.1.58, 2.6.1.60, 2.6.1.7, 2.6.1.9
   2-oxoglutarate + L-phenylalanine ⇌ keto-phenylpyruvate + L-glutamate  (intracellular)
   Genes: Anamo_0762 or Anamo_0834 or Anamo_1416

2. L-phenylalanine:pyruvate aminotransferase, EC 2.6.1.58
   pyruvate + L-phenylalanine ⇌ keto-phenylpyruvate + L-alanine zwitterion  (intracellular)
   Genes: Anamo_0762 or Anamo_0834 or Anamo_1416

3. L-Lysine:NAD+ 6-oxidoreductase (deaminating), EC 1.4.1.18
   H2O + L-lysinium(1+) + NAD(+) ⇌ H(+) + NADH(2-) + NH4(+) + allysine zwitterion  (intracellular)
   Genes: Anamo_0517

Genes: Anamo_0762, Anamo_0834, Anamo_1416, Anamo_0517